One subsystem of 1653434.9 (emmamglass/ProbioticsAndWomensHealth), a genome-scale metabolic model of Sellimonas intestinalis: 6 reactions and 17 genes.
The model file names no subsystems; reactions are grouped by the subsystem or pathway that their identifiers have in BiGG, VMH, KEGG or MetaCyc, so a group may be only a fragment of its pathway.
The model names genes by KEGG entries, such as grc:GI584_08315. These are probably homologs, not this organism's own genes.

- LacCer + H2O ⇌ alpha-D-Galactose + Glucocerebroside in the cytosol. R06099 (EC 3.2.1.23), encoded by grc:GI584_08315 or tth:TT_P0220 or sgo:SGO_1486 or lrs:PX52LOC_03356 or mbas:ALGA_0699 or rob:CK5_36690 or pcx:LPB68_09250 or pib:BBD41_27145.
- Sulfatide + H2O ⇌ Cerebroside + Sulfate + H+ in the cytosol. Sulfatide sulfohydrolase (EC 3.1.6.1, 3.1.6.8), encoded by bhan:CGC63_03295 or vir:X953_15095.
- Digalactosylceramide + H2O ⇌ beta D-Galactose + Cerebroside in the cytosol. Digalactosylceramide galactohydrolase (EC 3.2.1.22), encoded by acac:EYQ97_10470 or rgn:RGna_17200 or rto:RTO_25230 or bbe:BBR47_28160.
- 5-acetamido-3,5-dideoxy-D-glycero-beta-D-galacto-non-2-ulopyranosonate + Cerebroside ⇌ GM4 + H2O in the cytosol. Acylneuraminyl hydrolase (EC 3.2.1.18), encoded by tpyo:X956_00875.
- Sphinganine 1-phosphate + H2O → Phosphate + Sphinganine in the cytosol. Sphingoid Base-Phosphate Phosphatase (Sphinganine 1-Phosphatase), Endoplasmic Reticulum (EC 3.1.3.-, 3.1.3.4), encoded by bcr:BCAH187_A2364.
- Sphinganine + NADP ⇌ 3-Dehydrosphinganine + NADPH + H+ in the cytosol. Sphinganine Nadp 3 Oxidoreductase (EC 1.1.1.102), encoded by syl:AWQ21_08690.

Genes: grc:GI584_08315, tth:TT_P0220, sgo:SGO_1486, lrs:PX52LOC_03356, mbas:ALGA_0699, rob:CK5_36690, pcx:LPB68_09250, pib:BBD41_27145, syl:AWQ21_08690, bhan:CGC63_03295, vir:X953_15095, acac:EYQ97_10470, rgn:RGna_17200, rto:RTO_25230, bbe:BBR47_28160, bcr:BCAH187_A2364, tpyo:X956_00875

Subsystem: Sphingolipid metabolism